Fatty acid elongation in Porphyromonas gingivalis (strain ATCC BAA-308 / W83)
Subsystem of Path2Models BMID000000141552, a genome-scale metabolic model of Porphyromonas gingivalis (strain ATCC BAA-308 / W83). It holds 3 reactions and 4 genes.
The model assigns no subsystems; reactions are grouped by the KEGG pathway of their KEGG reaction, so a group may be only a fragment of its pathway. Arrows are two-way because the pipeline did not curate directions.

reaction | equation | compartment | EC | gene rule | PMID
trans-Hex-2-enoyl-CoA reductase | H(+) + NADPH + trans-hex-2-enoyl-CoA <=> NADP(+) + hexanoyl-CoA | intracellular | 1.3.1.38, 1.3.1.8 | PG1076 | -
Palmitoyl-CoA hydrolase | H2O + palmitoyl-CoA <=> H(+) + palmitate + CoA | intracellular | 3.1.2.2, 3.1.2.22 | PG1145 or PG1829 | -
(S)-Hydroxydecanoyl-CoA hydro-lyase | H2O + trans-dec-2-enoyl-CoA <=> (S)-3-hydroxydecanoyl-CoA | intracellular | 4.2.1.17, 4.2.1.74 | MetaCyc_GHX8_979_MONOMER | -

Genes: PG1076, PG1145, PG1829, MetaCyc_GHX8_979_MONOMER